Nonribosomal peptide structures - Bradyrhizobium sp. CCGE-LA001
KEGG pathway brc01054
Organism: Bradyrhizobium sp. CCGE-LA001 (Prokaryotes > Bacteria > Alphaproteobacteria > Bradyrhizobium)
The steps and any description are KEGG's general ones. This genome's genes are matched to them by orthology.
Class: Metabolism > Metabolism of terpenoids and polyketides

## Genes
- BCCGELA001_09050: racemase [K01779; EC 5.1.1.13]
- BCCGELA001_30565: hypothetical protein [K01779; EC 5.1.1.13]

## Compounds on the reference map, across all species
L-Serine; Viomycin; Bleomycin B2; Microcystin LR; Gramicidin S; Pristinamycin IA; Mycosubtilin; Tyrocidine; Fengycin; Surfactin; Lichenysin D; Iturin A; Bacillomycin D; Syringomycin; Bacitracin A; Aminomalonyl-[acp]; Colibactin
